One subsystem of Path2Models BMID000000140604, a genome-scale metabolic model of Leptospirillum ferrooxidans (strain C2-3): 3 reactions and 4 genes.
The model assigns no subsystems; reactions are grouped by the KEGG pathway of their KEGG reaction, so a group may be only a fragment of its pathway. Arrows are two-way because the pipeline did not curate directions.

- H(+) + UDP + 3-D-Glucosyl-1,2-diacylglycerol <-> UDP-D-glucose(2-) + 1,2-diacyl-sn-glycerol in the intracellular. UDPglucose:1,2-diacylglycerol 3-D-glucosyltransferase (EC 2.4.1.157), encoded by LFE_1921.
- a 1,2-diacylglycerol-3-phosphate + CoA <-> 1-acyl-sn-glycerol 3-phosphate + acyl-CoA in the intracellular. acyl-CoA:1-acyl-sn-glycerol-3-phosphate 2-O-acyltransferase (EC 2.3.1.51), encoded by LFE_1022.
- CoA + 1-acyl-sn-glycerol 3-phosphate <-> acyl-CoA + sn-glycerol 3-phosphate(2-) in the intracellular. acyl-CoA:sn-glycerol-3-phosphate 1-O-acyltransferase (EC 2.3.1.15), encoded by LFE_0755 or LFE_1939.

Genes: LFE_1921, LFE_1022, LFE_0755, LFE_1939

Subsystem: Glycerolipid metabolism